Pyruvate metabolism - Pseudonocardia sp. EC080625-04
KEGG pathway psee00620
Organism: Pseudonocardia sp. EC080625-04 (Prokaryotes > Bacteria > Actinomycetota > Pseudonocardia)
The steps and any description are KEGG's general ones. This genome's genes are matched to them by orthology.
Class: Metabolism > Carbohydrate metabolism

## Pyruvate oxidation, pyruvate => acetyl-CoA (module M00307, complete in this genome)
1) Pyruvate + Thiamin diphosphate => 2-(alpha-Hydroxyethyl)thiamine diphosphate. Pyruvate + Thiamin diphosphate <=> 2-(alpha-Hydroxyethyl)thiamine diphosphate + CO2 (R00014, EC 1.2.4.1). Catalysed by pyruvate dehydrogenase E1 component: FRP1_17910, FRP1_15995.
2) 2-(alpha-Hydroxyethyl)thiamine diphosphate + Enzyme N6-(lipoyl)lysine <=> [Dihydrolipoyllysine-residue acetyltransferase] S-acetyldihydrolipoyllysine + Thiamin diphosphate (R03270, EC 1.2.4.1). Catalysed by pyruvate dehydrogenase E1 component: FRP1_17910, FRP1_15995.
3) [Dihydrolipoyllysine-residue acetyltransferase] S-acetyldihydrolipoyllysine <=> Acetyl-CoA + Enzyme N6-(dihydrolipoyl)lysine. Acetyl-CoA + Enzyme N6-(dihydrolipoyl)lysine <=> CoA + [Dihydrolipoyllysine-residue acetyltransferase] S-acetyldihydrolipoyllysine (R02569, EC 2.3.1.12). Catalysed by pyruvate dehydrogenase E2 component (dihydrolipoyllysine-residue acetyltransferase): FRP1_07280.
- Alternative to steps 1-3: Pyruvate => Acetyl-CoA. Pyruvate + CoA + NAD+ <=> Acetyl-CoA + CO2 + NADH + H+ (R00209, EC 1.2.1.104). Catalysed by pyruvate dehydrogenase E1 component: FRP1_17910, FRP1_15995; dihydrolipoyl dehydrogenase: FRP1_07285, FRP1_12215; pyruvate dehydrogenase E2 component (dihydrolipoyllysine-residue acetyltransferase): FRP1_07280. Alternatively: 2 Reduced ferredoxin + Acetyl-CoA + CO2 + 2 H+ <=> 2 Oxidized ferredoxin + Pyruvate + CoA (R01196, EC 1.2.7.11). Catalysed by 2-oxoglutarate/2-oxoacid ferredoxin oxidoreductase subunit alpha: FRP1_01360; 2-oxoglutarate/2-oxoacid ferredoxin oxidoreductase subunit beta: FRP1_01355.
4) Enzyme N6-(dihydrolipoyl)lysine <=> Enzyme N6-(lipoyl)lysine. Enzyme N6-(dihydrolipoyl)lysine + NAD+ <=> Enzyme N6-(lipoyl)lysine + NADH + H+ (R07618, EC 1.8.1.4). Catalysed by dihydrolipoyl dehydrogenase: FRP1_07285, FRP1_12215.

## CAM (Crassulacean acid metabolism), dark (module M00168, complete in this genome)
1) Phosphoenolpyruvate + CO2 => Oxaloacetate. Orthophosphate + Oxaloacetate <=> H2O + Phosphoenolpyruvate + CO2 (R00345, EC 4.1.1.31). Catalysed by phosphoenolpyruvate carboxylase: FRP1_27755.
2) Oxaloacetate <=> (S)-Malate. (S)-Malate + NAD+ <=> Oxaloacetate + NADH + H+ (R00342, EC 1.1.1.37). Catalysed by malate dehydrogenase: FRP1_15150.

## Further reactions
- Phosphoenolpyruvate => Pyruvate. ATP + Pyruvate <=> ADP + Phosphoenolpyruvate (R00200, EC 2.7.1.40). Catalysed by pyruvate kinase: FRP1_15245.
- Acetyl phosphate => Acetate. Acetyl phosphate + H2O <=> Acetate + Orthophosphate (R00317, EC 3.6.1.7). Catalysed by acylphosphatase: FRP1_18840.
- Acetate <=> Acetyl adenylate. ATP + Acetate <=> Diphosphate + Acetyl adenylate (R00316, EC 6.2.1.1). Catalysed by acetyl-CoA synthetase: FRP1_07895, FRP1_07030, FRP1_21195, FRP1_24405.
- Acetyl adenylate <=> Acetyl-CoA. Acetyl adenylate + CoA <=> AMP + Acetyl-CoA (R00236, EC 6.2.1.1). Catalysed by acetyl-CoA synthetase: FRP1_07895, FRP1_07030, FRP1_21195, FRP1_24405.
- Acetyl-CoA => Acetoacetyl-CoA. 2 Acetyl-CoA <=> CoA + Acetoacetyl-CoA (R00238, EC 2.3.1.9). Catalysed by acetyl-CoA C-acetyltransferase: FRP1_03495, FRP1_25745, FRP1_27670, FRP1_23375, FRP1_22455, FRP1_27890.
- Acetyl-CoA => (S)-Malate. (S)-Malate + CoA <=> Acetyl-CoA + H2O + Glyoxylate (R00472, EC 2.3.3.9). Catalysed by malate synthase: FRP1_19070.
- (S)-Malate <=> Pyruvate. (S)-Malate + NAD+ <=> Pyruvate + CO2 + NADH + H+ (R00214, EC 1.1.1.38). Catalysed by malate dehydrogenase (oxaloacetate-decarboxylating): FRP1_08935, FRP1_03000.
- Pyruvate => Oxaloacetate. ATP + Pyruvate + HCO3- <=> ADP + Orthophosphate + Oxaloacetate (R00344, EC 6.4.1.1). Catalysed by pyruvate carboxylase: FRP1_21075, FRP1_18985.
- Pyruvate => Acetate. Pyruvate + Ubiquinone + H2O <=> Acetate + Ubiquinol + CO2 (R03145, EC 1.2.5.1). Catalysed by pyruvate dehydrogenase (quinone): FRP1_20605.
- Acetyl-CoA => Malonyl-CoA. ATP + Acetyl-CoA + HCO3- <=> ADP + Orthophosphate + Malonyl-CoA (R00742, EC 6.4.1.2). Catalysed by acetyl-CoA carboxylase, biotin carboxylase subunit: FRP1_11150; acetyl-CoA carboxylase biotin carboxyl carrier protein: FRP1_11145; acetyl-CoA/propionyl-CoA/long-chain acyl-CoA carboxylase, biotin carboxylase, biotin carboxyl carrier protein: FRP1_02470, FRP1_21155.
- Acetyl-CoA => alpha-Isopropylmalate. alpha-Isopropylmalate + CoA <=> Acetyl-CoA + 3-Methyl-2-oxobutanoic acid + H2O (R01213, EC 2.3.3.13). Catalysed by 2-isopropylmalate synthase: FRP1_24665.
- Phosphoenolpyruvate => Pyruvate. Nucleoside triphosphate + Pyruvate <=> NDP + Phosphoenolpyruvate (R02320, EC 2.7.1.40). Catalysed by pyruvate kinase: FRP1_15245.
- Oxaloacetate <=> Phosphoenolpyruvate. GTP + Oxaloacetate <=> GDP + Phosphoenolpyruvate + CO2 (R00431, EC 4.1.1.32). Catalysed by phosphoenolpyruvate carboxykinase (GTP): FRP1_26705.
- Oxaloacetate <=> Phosphoenolpyruvate. ITP + Oxaloacetate <=> IDP + Phosphoenolpyruvate + CO2 (R00726, EC 4.1.1.32). Catalysed by phosphoenolpyruvate carboxykinase (GTP): FRP1_26705.
- (S)-Malate <=> Fumarate. (S)-Malate <=> Fumarate + H2O (R01082, EC 4.2.1.2). Catalysed by fumarate hydratase, class I: FRP1_15855; fumarate hydratase, class II: aspA (FRP1_22350).
- (S)-Lactate => Acetate. (S)-Lactate + Oxygen <=> Acetate + CO2 + H2O (R00319, EC 1.13.12.4). Catalysed by lactate 2-monooxygenase: FRP1_06335.
- Ethanol <=> Acetaldehyde. Ethanol + NADP+ <=> Acetaldehyde + NADPH + H+ (R00746, EC 1.1.1.2). Catalysed by alcohol dehydrogenase (NADP+): FRP1_27500.
- Acetaldehyde <=> Acetate. Acetaldehyde + NAD+ + H2O <=> Acetate + NADH + H+ (R00710, EC 1.2.1.3). Catalysed by aldehyde dehydrogenase (NAD+): FRP1_04425, FRP1_11310, FRP1_11940, FRP1_21045, FRP1_24970, FRP1_16635, FRP1_16680, FRP1_04875.
- Acetaldehyde <=> Acetate. Acetaldehyde + NADP+ + H2O <=> Acetate + NADPH + H+ (R00711, EC 1.2.1.-). Catalysed by aldehyde dehydrogenase: FRP1_28005.
- Ethanol <=> Acetaldehyde. Ethanol + NAD+ <=> Acetaldehyde + NADH + H+ (R00754, EC 1.1.1.1). Catalysed by alcohol dehydrogenase, propanol-preferring: FRP1_04575.
- (R)-S-Lactoylglutathione => (R)-Lactate. (R)-S-Lactoylglutathione + H2O <=> Glutathione + (R)-Lactate (R01736, EC 3.1.2.6). Catalysed by hydroxyacylglutathione hydrolase: FRP1_23030, FRP1_09195.
- Methylglyoxal => (R)-Lactate. (R)-Lactate <=> Methylglyoxal + H2O (R09796, EC 4.2.1.130). Catalysed by D-lactate dehydratase / protein deglycase: FRP1_13125.
- (R)-S-Lactoylglutathione <=> Methylglyoxal. (R)-S-Lactoylglutathione <=> Glutathione + Methylglyoxal (R02530, EC 4.4.1.5). Catalysed by lactoylglutathione lyase: FRP1_03925.
- Ethanol <=> Acetaldehyde. Ethanol + 2 Ferricytochrome c <=> 2 Ferrocytochrome c + Acetaldehyde + 2 H+ (R05198, EC 1.1.2.8). Catalysed by alcohol dehydrogenase (cytochrome c): FRP1_13300, FRP1_13940.

## Compounds on the reference map, across all species
Pyruvate; Acetyl-CoA; Acetate; Oxaloacetate; Succinate; Formate; Thiamin diphosphate; Phosphoenolpyruvate; Malonyl-CoA; Acetaldehyde; Fumarate; (S)-Malate; (S)-Lactate; Acetyl phosphate; (R)-Lactate; Acetoacetyl-CoA; (S)-Lactaldehyde; Ethanol; Methylglyoxal; (R)-Lactaldehyde; (R)-2-Hydroxybutane-1,2,4-tricarboxylate; (R)-2-Ethylmalate; alpha-Isopropylmalate; Acetylenedicarboxylate; (R)-S-Lactoylglutathione; 2-Hydroxyethylenedicarboxylate; 2-(alpha-Hydroxyethyl)thiamine diphosphate; Acetyl adenylate; 2-Propylmalate; Enzyme N6-(lipoyl)lysine; Enzyme N6-(dihydrolipoyl)lysine; [Dihydrolipoyllysine-residue acetyltransferase] S-acetyldihydrolipoyllysine

## Modules complete in this genome
- CAM (Crassulacean acid metabolism), dark (M00168)
- Pyruvate oxidation, pyruvate => acetyl-CoA (M00307)

## Related pathways
- Glycolysis / Gluconeogenesis; Citrate cycle (TCA cycle); Fatty acid biosynthesis; Alanine, aspartate and glutamate metabolism; Glycine, serine and threonine metabolism; Valine, leucine and isoleucine biosynthesis; Lysine biosynthesis; Glyoxylate and dicarboxylate metabolism; Propanoate metabolism; Butanoate metabolism; Nicotinate and nicotinamide metabolism; Biosynthesis of enediyne antibiotics
